Path2Models BMID000000141480: Citrate cycle (TCA cycle)
Organism: Bordetella pertussis (strain CS)
26 reactions and 39 genes.
The model assigns no subsystems; reactions are grouped by the KEGG pathway of their KEGG reaction, so a group may be only a fragment of its pathway. Arrows are two-way because the pipeline did not curate directions.

1. oxalosuccinate carboxy-lyase (2-oxoglutarate-forming), EC 1.1.1.41, 1.1.1.42, 4.1.1.-
   H(+) + oxalatosuccinate(3-) <-> CO(2) + 2-oxoglutarate  (intracellular)
   Genes: BPTD_2445

2. R00621, EC 1.2.4.2
   2 H(+) + 2-oxoglutarate + Thiamine diphosphate <-> CO(2) + 3-Carboxy-1-hydroxypropyl-ThPP  (intracellular)
   Genes: BPTD_1117 or BPTD_0625 or BPTD_0990 or BPTD_1118 or BPTD_1119 or BPTD_1707

3. R03316, EC 1.2.4.2
   [Dihydrolipoyllysine-residue succinyltransferase] S-succinyldihydrolipoyllysine + Thiamine diphosphate <-> 3-Carboxy-1-hydroxypropyl-ThPP + Enzyme N6-(lipoyl)lysine  (intracellular)
   Genes: BPTD_1117 or BPTD_0625 or BPTD_0990 or BPTD_1118 or BPTD_1119 or BPTD_1707

4. R03270, EC 1.2.4.1
   H(+) + [Dihydrolipoyllysine-residue acetyltransferase] S-acetyldihydrolipoyllysine + Thiamine diphosphate <-> 2-Hydroxyethyl-ThPP + Enzyme N6-(lipoyl)lysine  (intracellular)
   Genes: BPTD_0635 or BPTD_0636 or BPTD_0988 or BPTD_1114 or BPTD_0625 or BPTD_0989 or BPTD_0990 or BPTD_1119 or BPTD_1707

5. pyruvate:thiamin diphosphate acetaldehydetransferase (decarboxylating), EC 1.2.4.1, 2.2.1.6, 4.1.1.1
   H(+) + H(+) + pyruvate + Thiamine diphosphate <-> CO(2) + 2-Hydroxyethyl-ThPP  (intracellular)
   Genes: BPTD_0635 or BPTD_0636 or BPTD_0988 or BPTD_1114 or BPTD_0466 or BPTD_0774 or BPTD_0785 or BPTD_0789 or BPTD_0790 or BPTD_0857 or BPTD_1517 or BPTD_1520 or BPTD_1836 or BPTD_3405 or BPTD_0625 or BPTD_0989 or BPTD_0990 or BPTD_1119 or BPTD_1707

6. pyruvate:ferredoxin 2-oxidoreductase (CoA-acetylating), EC 1.2.7.-, 1.2.7.1
   H(+) + CO(2) + reduced ferredoxin + acetyl-CoA(4-) <-> CoA + oxidized ferredoxin + pyruvate  (intracellular)
   Genes: BPTD_0625 or BPTD_0635 or BPTD_0636 or BPTD_0988 or BPTD_0989 or BPTD_0990 or BPTD_1114 or BPTD_1119 or BPTD_1707

7. 2-oxoglutarate:ferredoxin oxidoreductase (decarboxylating), EC 1.2.7.3
   2 H(+) + CO(2) + 2 reduced ferredoxin + succinyl-CoA(5-) <-> CoA + 2 oxidized ferredoxin + 2-oxoglutarate  (intracellular)
   Genes: BPTD_0625 or BPTD_0990 or BPTD_1117 or BPTD_1118 or BPTD_1119 or BPTD_1707

8. Isocitrate:NAD+ oxidoreductase (decarboxylating), EC 1.1.1.286, 1.1.1.41
   NAD(+) + isocitrate(3-) <-> NADH(2-) + CO(2) + 2-oxoglutarate  (intracellular)
   Genes: BPTD_2445

9. ATP:oxaloacetate carboxy-lyase (transphosphorylating;phosphoenolpyruvate-forming), EC 4.1.1.49
   CO(2) + ADP + phosphoenolpyruvate <-> ATP + oxaloacetate  (intracellular)
   Genes: BPTD_0213

10. acetyl-CoA:oxaloacetate C-acetyltransferase (thioester-hydrolysing), EC 2.3.3.1, 2.3.3.3, 4.1.3.7
   H2O + acetyl-CoA(4-) + oxaloacetate <-> H(+) + CoA + citrate  (intracellular)
   Genes: BPTD_1338 or BPTD_2316 or BPTD_1334 or BPTD_1837

11. citrate hydro-lyase (cis-aconitate-forming), EC 4.2.1.3, 4.2.1.4
   H2O + cis-aconitate(3-) <-> citrate  (intracellular)
   Genes: BPTD_1984 or BPTD_1991 or BPTD_2326

12. acetyl-CoA:oxaloacetate C-acetyltransferase [(pro-S)-carboxymethyl-forming, ADP-phosphorylating], EC 2.3.3.8, 4.1.3.6
   CoA + citrate + ATP <-> acetyl-CoA(4-) + oxaloacetate + ADP + phosphate  (intracellular)
   Genes: BPTD_1338 or BPTD_2316 or BPTD_1334 or BPTD_1837

13. acetyl-CoA:enzyme N6-(dihydrolipoyl)lysine S-acetyltransferase, EC 2.3.1.12
   dihydrolipoylprotein + acetyl-CoA(4-) <-> CoA + [Dihydrolipoyllysine-residue acetyltransferase] S-acetyldihydrolipoyllysine  (intracellular)
   Genes: BPTD_0989 or BPTD_0625 or BPTD_0635 or BPTD_0636 or BPTD_0988 or BPTD_0990 or BPTD_1114 or BPTD_1119 or BPTD_1707

14. (S)-malate:NAD+ oxidoreductase, EC 1.1.1.299, 1.1.1.37, 1.1.1.38
   H(+) + NADH(2-) + oxaloacetate <-> NAD(+) + (S)-malate  (intracellular)
   Genes: BPTD_2323

15. (S)-malate hydro-lyase (fumarate-forming), EC 4.2.1.2
   H2O + fumarate(2-) <-> (S)-malate  (intracellular)
   Genes: BPTD_0281

16. enzyme N6-(dihydrolipoyl)lysine:NAD+ oxidoreductase, EC 1.8.1.4
   H(+) + NADH(2-) + Enzyme N6-(lipoyl)lysine <-> dihydrolipoylprotein + NAD(+)  (intracellular)
   Genes: BPTD_0625 or BPTD_0990 or BPTD_1119 or BPTD_1707 or BPTD_1117 or BPTD_1118 or BPTD_0635 or BPTD_0636 or BPTD_0988 or BPTD_0989 or BPTD_1114

17. succinyl-CoA:enzyme N6-(dihydrolipoyl)lysine S-succinyltransferase, EC 2.3.1.61
   dihydrolipoylprotein + succinyl-CoA(5-) <-> CoA + [Dihydrolipoyllysine-residue succinyltransferase] S-succinyldihydrolipoyllysine  (intracellular)
   Genes: BPTD_1118 or BPTD_0625 or BPTD_0990 or BPTD_1117 or BPTD_1119 or BPTD_1707

18. GTP:oxaloacetate carboxy-lyase (adding GTP;phosphoenolpyruvate-forming), EC 4.1.1.32
   H(+) + oxaloacetate + GTP <-> CO(2) + GDP(2-) + phosphoenolpyruvate  (intracellular)
   Genes: BPTD_0213

19. ITP:oxaloacetate carboxy-lyase (adding ITP; phosphoenolpyruvate-forming), EC 4.1.1.32, 4.1.1.49
   H(+) + CO(2) + phosphoenolpyruvate + IDP <-> ITP(3-) + oxaloacetate  (intracellular)
   Genes: BPTD_0213

20. Succinate:CoA ligase (IDP-forming), EC 6.2.1.4
   H(+) + phosphate + IDP + succinyl-CoA(5-) <-> CoA + succinate(2-) + ITP(3-)  (intracellular)
   Genes: BPTD_2500 or BPTD_2501

21. Succinate:CoA ligase (ADP-forming), EC 6.2.1.4, 6.2.1.5
   ADP + phosphate + succinyl-CoA(5-) <-> CoA + succinate(2-) + ATP  (intracellular)
   Genes: BPTD_2500 or BPTD_2501

22. Succinate:CoA ligase (GDP-forming), EC 6.2.1.4
   H(+) + CoA + succinate(2-) + GTP <-> GDP(2-) + phosphate + succinyl-CoA(5-)  (intracellular)
   Genes: BPTD_2500 or BPTD_2501

23. Succinate:ubiquinone oxidoreductase, EC 1.3.5.1
   succinate(2-) + Ubiquinone <-> Ubiquinol + fumarate(2-)  (intracellular)
   Genes: BPTD_2318 or BPTD_2319 or BPTD_2320 or BPTD_2321

24. Pyruvate:carbon-dioxide ligase (ADP-forming), EC 6.4.1.1
   pyruvate + ATP + bicarbonate <-> H(+) + oxaloacetate + ADP + phosphate  (intracellular)
   Genes: BPTD_0880

25. Isocitrate:NADP+ oxidoreductase, EC 1.1.1.42
   H(+) + oxalatosuccinate(3-) + NADPH <-> NADP(+) + isocitrate(3-)  (intracellular)
   Genes: BPTD_2445

26. isocitrate hydro-lyase (cis-aconitate-forming), EC 4.2.1.3
   H2O + cis-aconitate(3-) <-> isocitrate(3-)  (intracellular)
   Genes: BPTD_1984 or BPTD_1991 or BPTD_2326

Genes: BPTD_0635, BPTD_0636, BPTD_0988, BPTD_1114, BPTD_0466, BPTD_0774, BPTD_0785, BPTD_0789, BPTD_0790, BPTD_0857, BPTD_1517, BPTD_1520, BPTD_1836, BPTD_3405, BPTD_0625, BPTD_0989, BPTD_0990, BPTD_1119, BPTD_1707, BPTD_1117, BPTD_1118, BPTD_2500, BPTD_2501, BPTD_2445, BPTD_0281, BPTD_1984, BPTD_1991, BPTD_2326, BPTD_1338, BPTD_2316, BPTD_1334, BPTD_1837, BPTD_2323, BPTD_0213, BPTD_0880, BPTD_2318, BPTD_2319, BPTD_2320, BPTD_2321